EMBL GEMs Corynebacterium ihumii GD7: Threonine and Lysine Metabolism
Organism: Corynebacterium ihumii GD7
12 reactions and 13 genes.
The model file names no subsystems; reactions are grouped by the subsystem or pathway that their identifiers have in BiGG, VMH, KEGG or MetaCyc, so a group may be only a fragment of its pathway.

1. Aspartate kinase, EC 2.7.2.4
   L-Aspartate + ATP ⇌ 4-Phospho-L-aspartate + ADP  (cytosol)
   Genes: WP_034996913.1

2. Aspartate-semialdehyde dehydrogenase, EC 1.2.1.11
   L-Aspartate 4-semialdehyde + Nicotinamide adenine dinucleotide phosphate + Phosphate ⇌ 4-Phospho-L-aspartate + H+ + Nicotinamide adenine dinucleotide phosphate - reduced  (cytosol)
   Genes: WP_034996915.1

3. Homoserine dehydrogenase (NADPH), EC 1.1.1.3
   L-Homoserine + Nicotinamide adenine dinucleotide phosphate ⇌ L-Aspartate 4-semialdehyde + H+ + Nicotinamide adenine dinucleotide phosphate - reduced  (cytosol)
   Genes: WP_034999791.1

4. Dihydrodipicolinate synthase
   L-Aspartate 4-semialdehyde + Pyruvate → 2,3-Dihydrodipicolinate + H+ + 2 H2O  (cytosol)
   Genes: WP_034998710.1

5. Dihydrodipicolinate reductase (NADPH), EC 1.3.1.26
   2,3-Dihydrodipicolinate + H+ + Nicotinamide adenine dinucleotide phosphate - reduced → Nicotinamide adenine dinucleotide phosphate + 2,3,4,5-Tetrahydrodipicolinate  (cytosol)
   Genes: WP_034998709.1

6. Tetrahydrodipicolinate succinylase, EC 2.3.1.117
   H2O + Succinyl-CoA + 2,3,4,5-Tetrahydrodipicolinate → Coenzyme A + N-Succinyl-2-L-amino-6-oxoheptanedioate  (cytosol)
   Genes: WP_034999698.1

7. Succinyldiaminopimelate transaminase, EC 2.6.1.17
   2-Oxoglutarate + N-Succinyl-LL-2,6-diaminoheptanedioate ⇌ L-Glutamate + N-Succinyl-2-L-amino-6-oxoheptanedioate  (cytosol)
   Genes: WP_034999695.1

8. Homoserine kinase, EC 2.7.1.39
   ATP + L-Homoserine → ADP + H+ + O-Phospho-L-homoserine  (cytosol)
   Genes: WP_034999793.1

9. Threonine synthase, EC 4.2.3.1
   H2O + O-Phospho-L-homoserine → Phosphate + L-Threonine  (cytosol)
   Genes: WP_034998461.1

10. Succinyl-diaminopimelate desuccinylase, EC 3.5.1.18
   H2O + N-Succinyl-LL-2,6-diaminoheptanedioate → LL-2,6-Diaminoheptanedioate + Succinate  (cytosol)
   Genes: WP_034996789.1 or WP_034999706.1

11. Diaminopimelate epimerase, EC 5.1.1.7
   LL-2,6-Diaminoheptanedioate ⇌ Meso-2,6-Diaminoheptanedioate  (cytosol)
   Genes: WP_034998750.1

12. Diaminopimelate decarboxylase, EC 4.1.1.20
   Meso-2,6-Diaminoheptanedioate + H+ → CO2 + L-Lysine  (cytosol)
   Genes: WP_051106475.1